Shewanella_baltica_S15_bc12__testmultiplegenomes_RAST_fbamodel_SEED_model (TheMEMOLab/SalmonMicrobialGenomeAtlas_SMGA): Lysine degradation
Organism: Shewanella baltica
4 reactions and 3 genes.
The model file names no subsystems; reactions are grouped by the subsystem or pathway that their identifiers have in BiGG, VMH, KEGG or MetaCyc, so a group may be only a fragment of its pathway.

1. Butanoyl-CoA:(acceptor) 2,3-oxidoreductase, EC 1.3.1.44, 1.3.8.1
   NADH + H+ + Crotonyl-CoA => NAD + Butyryl-CoA  (cytosol_0)
   Genes: Shewanella_baltica_S15_bc12__testmultiplegenomes.RAST.CDS.1640

2. L-lysine,NADPH:oxygen oxidoreductase (6-hydroxylating), EC 1.14.13.59
   NADPH + O2 + L-Lysine => H2O + NADP + N6-Hydroxy-L-lysine  (cytosol_0)
   Genes: Shewanella_baltica_S15_bc12__testmultiplegenomes.RAST.CDS.2819

3. Acetyl-CoA:N6-hydroxy-L-lysine 6-acetyltransferase, EC 2.3.1.102
   Acetyl-CoA + N6-Hydroxy-L-lysine => CoA + N6-Acetyl-N6-hydroxylysine  (cytosol_0)
   Genes: Shewanella_baltica_S15_bc12__testmultiplegenomes.RAST.CDS.2820

4. 6-Amino-2-oxohexanoate cyclation
   2-Oxo-6-aminocaproate => H2O + H+ + delta1-Piperideine-2-carboxylate  (cytosol_0)
   Genes: unknown gene